A KEGG organism pathway
Organism: Brevibacterium flavum (Prokaryotes > Bacteria > Actinomycetota > Corynebacterium)
Genes are placed on KEGG's reference pathway by orthology. The organism may not use every step.

Reaction sequence 1:
1) Pyruvate => (S)-2-Acetolactate. (S)-2-Acetolactate + CO2 <=> 2 Pyruvate (R00226, EC 2.2.1.6). Catalysed by acetolactate synthase I/II/III large subunit: C628_06830; acetolactate synthase I/III small subunit: ilvH (C628_06835).
2) (S)-2-Acetolactate <=> 3-Hydroxy-3-methyl-2-oxobutanoic acid (R05071, EC 1.1.1.86). Catalysed by ketol-acid reductoisomerase: C628_06840.
3) 3-Hydroxy-3-methyl-2-oxobutanoic acid => (R)-2,3-Dihydroxy-3-methylbutanoate. (R)-2,3-Dihydroxy-3-methylbutanoate + NADP+ <=> 3-Hydroxy-3-methyl-2-oxobutanoic acid + NADPH + H+ (R04440, EC 1.1.1.86). Catalysed by ketol-acid reductoisomerase: C628_06840.
- Alternative to steps 2-3: (S)-2-Acetolactate => (R)-2,3-Dihydroxy-3-methylbutanoate. (R)-2,3-Dihydroxy-3-methylbutanoate + NADP+ <=> (S)-2-Acetolactate + NADPH + H+ (R04439, EC 1.1.1.86). Catalysed by ketol-acid reductoisomerase: C628_06840.
4) (R)-2,3-Dihydroxy-3-methylbutanoate => 3-Methyl-2-oxobutanoic acid. (R)-2,3-Dihydroxy-3-methylbutanoate <=> 3-Methyl-2-oxobutanoic acid + H2O (R04441, EC 4.2.1.9). Catalysed by dihydroxy-acid dehydratase: C628_06815.
5) 3-Methyl-2-oxobutanoic acid <=> L-Valine. L-Valine + 2-Oxoglutarate <=> 3-Methyl-2-oxobutanoic acid + L-Glutamate (R01214, EC 2.6.1.42). Catalysed by branched-chain amino acid aminotransferase: C628_10635.
6) New starting compound: 2-Oxobutanoate => (S)-2-Aceto-2-hydroxybutanoate. Pyruvate + 2-Oxobutanoate <=> (S)-2-Aceto-2-hydroxybutanoate + CO2 (R08648, EC 2.2.1.6). Catalysed by acetolactate synthase I/II/III large subunit: C628_06830; acetolactate synthase I/III small subunit: ilvH.
7) (S)-2-Aceto-2-hydroxybutanoate <=> (R)-3-Hydroxy-3-methyl-2-oxopentanoate (R05069, EC 1.1.1.86). Catalysed by ketol-acid reductoisomerase: C628_06840.
8) (R)-3-Hydroxy-3-methyl-2-oxopentanoate => (R)-2,3-Dihydroxy-3-methylpentanoate. (R)-2,3-Dihydroxy-3-methylpentanoate + NADP+ <=> (R)-3-Hydroxy-3-methyl-2-oxopentanoate + NADPH + H+ (R05068, EC 1.1.1.86). Catalysed by ketol-acid reductoisomerase: C628_06840.
9) (R)-2,3-Dihydroxy-3-methylpentanoate => (S)-3-Methyl-2-oxopentanoic acid. (R)-2,3-Dihydroxy-3-methylpentanoate <=> (S)-3-Methyl-2-oxopentanoic acid + H2O (R05070, EC 4.2.1.9). Catalysed by dihydroxy-acid dehydratase: C628_06815.
10) (S)-3-Methyl-2-oxopentanoic acid <=> L-Isoleucine. L-Isoleucine + 2-Oxoglutarate <=> (S)-3-Methyl-2-oxopentanoic acid + L-Glutamate (R02199, EC 2.6.1.42). Catalysed by branched-chain amino acid aminotransferase: C628_10635.

Reaction sequence 2:
1) Oxaloacetate + Acetyl-CoA => Citrate. Citrate + CoA <=> Acetyl-CoA + H2O + Oxaloacetate (R00351, EC 2.3.3.1, 2.3.3.5). Catalysed by citrate synthase: gltA (C628_04595); 2-methylcitrate synthase: C628_03740, C628_03925.
2) Citrate => Isocitrate. Citrate <=> cis-Aconitate + H2O (R01325, EC 4.2.1.3). Catalysed by aconitate hydratase: C628_08430. Then: Isocitrate <=> cis-Aconitate + H2O (R01900, EC 4.2.1.3). Catalysed by aconitate hydratase: C628_08430. Alternatively: Citrate <=> Isocitrate (R01324, EC 4.2.1.3). Catalysed by aconitate hydratase: C628_08430.
3) Isocitrate => 2-Oxoglutarate. Isocitrate + NADP+ <=> Oxalosuccinate + NADPH + H+ (R01899, EC 1.1.1.42). Catalysed by isocitrate dehydrogenase: C628_03765. Then: Oxalosuccinate <=> 2-Oxoglutarate + CO2 (R00268, EC 1.1.1.42). Catalysed by isocitrate dehydrogenase: C628_03765. Alternatively: Isocitrate + NADP+ <=> 2-Oxoglutarate + CO2 + NADPH + H+ (R00267, EC 1.1.1.42). Catalysed by isocitrate dehydrogenase: C628_03765.

Reaction sequence 3:
1) L-Glutamate => N-Acetyl-L-glutamate. Acetyl-CoA + L-Glutamate <=> CoA + N-Acetyl-L-glutamate (R00259, EC 2.3.1.1). Catalysed by glutamate N-acetyltransferase / amino-acid N-acetyltransferase: argJ (C628_07705); N-acetylglutamate synthase: C628_13580.
2) N-Acetyl-L-glutamate => N-Acetyl-L-glutamate 5-phosphate. ATP + N-Acetyl-L-glutamate <=> ADP + N-Acetyl-L-glutamate 5-phosphate (R02649, EC 2.7.2.8). Catalysed by acetylglutamate kinase: C628_07710.
3) N-Acetyl-L-glutamate 5-phosphate => N-Acetyl-L-glutamate 5-semialdehyde. N-Acetyl-L-glutamate 5-semialdehyde + Orthophosphate + NADP+ <=> N-Acetyl-L-glutamate 5-phosphate + NADPH + H+ (R03443, EC 1.2.1.38). Catalysed by N-acetyl-gamma-glutamyl-phosphate reductase: argC (C628_07700).
4) N-Acetyl-L-glutamate 5-semialdehyde => N-Acetylornithine. N-Acetylornithine + 2-Oxoglutarate <=> N-Acetyl-L-glutamate 5-semialdehyde + L-Glutamate (R02283, EC 2.6.1.11). Catalysed by acetylornithine/N-succinyldiaminopimelate aminotransferase: argD (C628_07715).
5) N-Acetylornithine => L-Ornithine. N-Acetylornithine + L-Glutamate <=> L-Ornithine + N-Acetyl-L-glutamate (R02282, EC 2.3.1.35). Catalysed by glutamate N-acetyltransferase / amino-acid N-acetyltransferase: argJ.

Reaction sequence 4:
1) 3-Methyl-2-oxobutanoic acid + Acetyl-CoA => alpha-Isopropylmalate. alpha-Isopropylmalate + CoA <=> Acetyl-CoA + 3-Methyl-2-oxobutanoic acid + H2O (R01213, EC 2.3.3.13). Catalysed by 2-isopropylmalate synthase: C628_01425.
2) alpha-Isopropylmalate => (2R,3S)-3-Isopropylmalate. alpha-Isopropylmalate <=> 2-Isopropylmaleate + H2O (R03968, EC 4.2.1.33). Catalysed by 3-isopropylmalate/(R)-2-methylmalate dehydratase small subunit: leuD (C628_07235). Then: (2R,3S)-3-Isopropylmalate <=> 2-Isopropylmaleate + H2O (R04001, EC 4.2.1.33). Catalysed by 3-isopropylmalate/(R)-2-methylmalate dehydratase small subunit: leuD.
3) (2R,3S)-3-Isopropylmalate => 4-Methyl-2-oxopentanoate. (2R,3S)-3-Isopropylmalate + NAD+ <=> (2S)-2-Isopropyl-3-oxosuccinate + NADH + H+ (R04426, EC 1.1.1.85). Catalysed by 3-isopropylmalate dehydrogenase: C628_06925. Then: 4-Methyl-2-oxopentanoate + CO2 <=> (2S)-2-Isopropyl-3-oxosuccinate (R01652). Non-enzymatic.

Further reactions:
- (R)-2-Methylmalate => 2-Methylmaleate. (R)-2-Methylmalate <=> 2-Methylmaleate + H2O (R03896, EC 4.2.1.35). Catalysed by 3-isopropylmalate/(R)-2-methylmalate dehydratase small subunit: leuD.
- 2-Methylmaleate => D-erythro-3-Methylmalate. 2-Methylmaleate + H2O <=> D-erythro-3-Methylmalate (R03898, EC 4.2.1.35). Catalysed by 3-isopropylmalate/(R)-2-methylmalate dehydratase small subunit: leuD.
- D-erythro-3-Methylmalate => 2-Oxobutanoate. 2-Oxobutanoate + CO2 + NADH + H+ <=> D-erythro-3-Methylmalate + NAD+ (R00994, EC 1.1.1.85). Catalysed by 3-isopropylmalate dehydrogenase: C628_06925.
- L-Aspartate => 4-Phospho-L-aspartate. ATP + L-Aspartate <=> ADP + 4-Phospho-L-aspartate (R00480, EC 2.7.2.4). Catalysed by aspartate kinase: C628_01435.
- 4-Phospho-L-aspartate => L-Aspartate 4-semialdehyde. L-Aspartate 4-semialdehyde + Orthophosphate + NADP+ <=> 4-Phospho-L-aspartate + NADPH + H+ (R02291, EC 1.2.1.11). Catalysed by aspartate-semialdehyde dehydrogenase: C628_01440.
- 2-Oxoglutarate <=> L-Glutamate. L-Alanine + 2-Oxoglutarate <=> Pyruvate + L-Glutamate (R00258, EC 2.6.1.2). Catalysed by alanine-synthesizing transaminase: C628_14155.
- 2-Oxoglutarate => Succinyl-CoA. 2-Oxoglutarate + CoA + NAD+ <=> Succinyl-CoA + CO2 + NADH + H+ (R08549, EC 1.2.1.105). Catalysed by dihydrolipoyl dehydrogenase: C628_02245; multifunctional 2-oxoglutarate metabolism enzyme: kgd (C628_06120).
- 2-Oxoadipate => Glutaryl-CoA. 2-Oxoadipate + CoA + NAD+ <=> Glutaryl-CoA + CO2 + NADH + H+ (R01933, EC 1.2.1.-). Catalysed by dihydrolipoyl dehydrogenase: C628_02245.
- Pyruvate => Acetyl-CoA. Pyruvate + CoA + NAD+ <=> Acetyl-CoA + CO2 + NADH + H+ (R00209, EC 1.2.1.104). Catalysed by pyruvate dehydrogenase E1 component: aceE (C628_10845); dihydrolipoyl dehydrogenase: C628_02245; pyruvate dehydrogenase E2 component (dihydrolipoyllysine-residue acetyltransferase): aceF (C628_10650).
- 3-Methyl-2-oxobutanoic acid => 2-Methylpropanoyl-CoA. 3-Methyl-2-oxobutanoic acid + CoA + NAD+ <=> 2-Methylpropanoyl-CoA + CO2 + NADH + H+ (R01210, EC 1.2.1.25). Catalysed by dihydrolipoyl dehydrogenase: C628_02245.
- 2-Oxobutanoate <=> (S)-2-Aminobutanoate. (S)-2-Aminobutanoate + 2-Oxoglutarate <=> 2-Oxobutanoate + L-Glutamate (R10991, EC 2.6.1.42). Catalysed by branched-chain amino acid aminotransferase: C628_10635.
- (S)-3-Methyl-2-oxopentanoic acid => (S)-2-Methylbutanoyl-CoA. (S)-3-Methyl-2-oxopentanoic acid + CoA + NAD+ <=> (S)-2-Methylbutanoyl-CoA + CO2 + NADH + H+ (R03171, EC 1.2.1.25). Catalysed by dihydrolipoyl dehydrogenase: C628_02245.
- alpha-Isopropylmalate => (2R,3S)-3-Isopropylmalate. (2R,3S)-3-Isopropylmalate <=> alpha-Isopropylmalate (R10170, EC 4.2.1.33). Catalysed by 3-isopropylmalate/(R)-2-methylmalate dehydratase small subunit: leuD.
- (2R,3S)-3-Isopropylmalate => 4-Methyl-2-oxopentanoate. (2R,3S)-3-Isopropylmalate + NAD+ <=> 4-Methyl-2-oxopentanoate + CO2 + NADH + H+ (R10052, EC 1.1.1.85). Catalysed by 3-isopropylmalate dehydrogenase: C628_06925.
- 4-Methyl-2-oxopentanoate <=> L-Leucine. L-Leucine + 2-Oxoglutarate <=> 4-Methyl-2-oxopentanoate + L-Glutamate (R01090, EC 2.6.1.42). Catalysed by branched-chain amino acid aminotransferase: C628_10635.
- 4-Methyl-2-oxopentanoate => 3-Methylbutanoyl-CoA. 4-Methyl-2-oxopentanoate + CoA + NAD+ <=> 3-Methylbutanoyl-CoA + CO2 + NADH + H+ (R01651, EC 1.2.1.25). Catalysed by dihydrolipoyl dehydrogenase: C628_02245.
- Links 2-Oxo-5-methylthiopentanoic acid and Homomethionine. 2-Oxo-5-methylthiopentanoic acid + L-Amino acid <=> Homomethionine + 2-Oxo acid (R08622, EC 2.6.1.-). Catalysed by branched-chain amino acid aminotransferase: C628_10635.
- Links 2-Oxo-6-methylthiohexanoic acid and Dihomomethionine. 2-Oxo-6-methylthiohexanoic acid + L-Amino acid <=> Dihomomethionine + 2-Oxo acid (R08626, EC 2.6.1.-). Catalysed by branched-chain amino acid aminotransferase: C628_10635.

This pathway is 2-Oxocarboxylic acid metabolism - Brevibacterium flavum.
KEGG pathway bfv01210
Class: Pathway map

Modules complete in this genome:
- Valine/isoleucine biosynthesis, pyruvate => valine / 2-oxobutanoate => isoleucine (M00019)
- Ornithine biosynthesis, glutamate => ornithine (M00028)
- Citrate cycle, first carbon oxidation, oxaloacetate => 2-oxoglutarate (M00010)
- Citrate cycle, second carbon oxidation, 2-oxoglutarate => oxaloacetate (M00011)
- Pyruvate oxidation, pyruvate => acetyl-CoA (M00307)
